One subsystem of Generated by homology with MetaCyc database (JunGeng/Microbiota-D3), a genome-scale metabolic model of Ruminococcus sp. 5: 4 reactions and 3 genes.

reaction | equation | compartment | EC | gene rule | PMID
decanoate oxidase | Decanoyl-ACP + oxygen -> hydrogen peroxide + O-(S-2E-decenoylpantetheine-4'-phosphoryl)-L-serine residue | system | 1.3.3.6 | WP_008704203.1 | -
trans-2-decenoyl-ACP isomerase;(2E)-dec-2-enoyl-[acp] isomerase;trans-2-decenoyl-[acyl-carrier-protein] isomerase;trans-2-decenoyl-[acyl-carrier protein] isomerase | O-(S-2E-decenoylpantetheine-4'-phosphoryl)-L-serine residue <-> Cis-delta-3-decenoyl-ACPs | system | 5.3.3.14 | WP_008704203.1 | -
(5Z)-3-oxo-dodec-5-enoyl-[acp] synthase;beta-keto-cis-Delta5-dodecenoyl-[acp] synthase | Cis-delta-3-decenoyl-ACPs + Malonyl-acyl-carrierprotein- + H+ -> Acyl carrier protein + CO2 + O-[S-3-oxo-(5Z-dodecenoylpantetheine)-4'-phosphoryl]-L-serine residue | system | 2.3.1.179, 2.3.1.41 | WP_008704120.1 | 11566998
3-oxo-cis-Delta5-dodecenoyl-[acp] reductase | NADPH + H+ + O-[S-3-oxo-(5Z-dodecenoylpantetheine)-4'-phosphoryl]-L-serine residue -> NADP+ + O-[S-(3R)-hydroxy-(5Z)-dodecenoylpantetheine-4'-phosphoryl]-L-serine residue | system | 1.1.1.100 | WP_008704121.1 | -

Genes: WP_008704203.1, WP_008704120.1, WP_008704121.1

Subsystem: (5Z)-dodecenoate biosynthesis II